380_genome (pavan-kumar-s/community_modelling): linustatin bioactivation
Organism: an organism or community that the file does not name
15 reactions and 1 gene.

- H2O + CELB → 2 beta-D-Glucose in the cytosol. cellobiose glucohydrolase (EC 3.2.1.21), encoded by NODE_1_86694_84376.
- H2O + CELB → 2 D-Glucose in the cytosol. cellobiose glucohydrolase (EC 3.2.1.21), encoded by NODE_1_86694_84376.
- H2O + alpha-Methyl-D-glucoside ⇌ D-Glucose + Methanol in the cytosol. beta-glucosidase (methyl-alpha-D-glucoside) (EC 3.2.1.21), encoded by NODE_1_86694_84376.
- H2O + beta-Methylglucoside ⇌ D-Glucose + Methanol in the cytosol. beta-glucosidase (EC 3.2.1.21), encoded by NODE_1_86694_84376.
- H2O + beta-D-Glucosyl-2-coumarinate → D-Glucose + 2-Coumarinate in the cytosol. beta-D-Glucosyl-2-coumarinate glucohydrolase (EC 3.2.1.21), encoded by NODE_1_86694_84376.
- H2O + D-Glucoside → D-Glucose + ROH in the cytosol. D-Glucoside glucohydrolase (EC 3.2.1.21), encoded by NODE_1_86694_84376.
- H2O + Cyanoglycoside → D-Glucose + Cyanohydrin in the cytosol. Cyanoglycoside glucohydrolase (EC 3.2.1.21), encoded by NODE_1_86694_84376.
- H2O + beta-Cellobiose → 2 beta-D-Glucose in the cytosol. cellobiose glucohydrolase (EC 3.2.1.21), encoded by NODE_1_86694_84376.
- H2O + alpha-Cellobiose → 2 ALPHA-D-GLUCOSE in the cytosol. cellobiose glucohydrolase (EC 3.2.1.21), encoded by NODE_1_86694_84376.
- H2O + Cyanoglycoside → beta-D-Glucose + Cyanohydrin in the cytosol. Cyanoglycoside glucohydrolase (EC 3.2.1.21), encoded by NODE_1_86694_84376.
- H2O + Cyanoglycoside → Cyanohydrin + ALPHA-D-GLUCOSE in the cytosol. Cyanoglycoside glucohydrolase (EC 3.2.1.21), encoded by NODE_1_86694_84376.
- H2O + beta-D-Glucosyl-2-coumarinate → beta-D-Glucose + 2-Coumarinate in the cytosol. beta-D-Glucosyl-2-coumarinate glucohydrolase (EC 3.2.1.21), encoded by NODE_1_86694_84376.
- H2O + beta-D-Glucosyl-2-coumarinate → 2-Coumarinate + ALPHA-D-GLUCOSE in the cytosol. beta-D-Glucosyl-2-coumarinate glucohydrolase (EC 3.2.1.21), encoded by NODE_1_86694_84376.
- H2O + Cellulose → beta-D-Glucose in the cytosol. 1,4-beta-D-Glucan glucohydrolase (EC 3.2.1.21), encoded by NODE_1_86694_84376.
- 499 H2O + Cellulose-e0 → 500 D-Glucose in the extracellular space. Extracellular cellulose degradation (EC 3.2.1.21), encoded by NODE_1_86694_84376.